Valine, leucine and isoleucine degradation - Curtobacterium sp. 458
KEGG pathway curb00280
Organism: Curtobacterium sp. 458 (Prokaryotes > Bacteria > Actinomycetota > Curtobacterium)
Derived from the reference map by orthology, which does not show that the pathway is active here.
Only part of this genome's gene assignments is listed here.
Class: Metabolism > Amino acid metabolism

[Reactions]
- Enzyme N6-(dihydrolipoyl)lysine => Enzyme N6-(lipoyl)lysine. Enzyme N6-(dihydrolipoyl)lysine + NAD+ <=> Enzyme N6-(lipoyl)lysine + NADH + H+ (R07618, EC 1.8.1.4). Catalysed by dihydrolipoyl dehydrogenase: lpdA (QPJ90_14645).
- L-3-Aminoisobutanoate <=> (S)-Methylmalonate semialdehyde. L-3-Aminoisobutanoate + 2-Oxoglutarate <=> (S)-Methylmalonate semialdehyde + L-Glutamate (R04188, EC 2.6.1.22). Catalysed by 4-aminobutyrate aminotransferase / (S)-3-amino-2-methylpropionate transaminase / 5-aminovalerate transaminase: gabT (QPJ90_04880).
